Pentose phosphate pathway in Escherichia coli KTE3
Subsystem of AGORA2 Escherichia coli KTE3, a genome-scale metabolic model of Escherichia coli KTE3, version 2.01. It holds 31 reactions and 46 genes.

1. 5-dehydro-D-gluconate reductase, EC 1.1.1.69
   5-Dehydro-D-gluconate + H+ + NADPH ⇌ D-gluconate + NADP+  (cytosol)
   Genes: WAU_RS21660 or WP_000998695.1
   MetaNetX MNXR7181

2. Gluconate dehydratase, EC 4.2.1.39
   D-gluconate → 2-Dehydro-3-deoxy-D-gluconate + H2O  (cytosol)
   Genes: WP_001273755.1
   MetaNetX MNXR7637

3. gluconokinase, EC 2.7.1.12
   ATP + D-gluconate → 6-Phospho-D-gluconate + ADP + H+  (cytosol)
   Genes: (WAU_RS21650 or WAU_RS03415 or WP_000108320.1) or (WP_000108320.1 or WAU_RS03415 or WAU_RS21650)
   Rhea 19436; KEGG R01737; MetaNetX MNXR100390

4. 6-phosphogluconate dehydratase, EC 4.2.1.12
   6-Phospho-D-gluconate → 2-Dehydro-3-deoxy-D-gluconate 6-phosphate + H2O  (cytosol)
   Genes: 1169316.3.2620_2.peg
   MetaNetX MNXR1874

5. 2-dehydro-3-deoxy-phosphogluconate aldolase, EC 4.1.2.14
   2-Dehydro-3-deoxy-D-gluconate 6-phosphate → Glyceraldehyde 3-phosphate + Pyruvate  (cytosol)

6. 2-Deoxy-D-ribose-5-phosphate acetaldehyde-lyase, EC 4.1.2.4
   2-deoxy-D-ribose 5-phosphate(2-) ⇌ Acetaldehyde + Glyceraldehyde 3-phosphate  (cytosol)
   Genes: WAU_RS20720
   MetaNetX MNXR50871

7. Transaldolase, EC 2.2.1.2
   Glyceraldehyde 3-phosphate + Sedoheptulose 7-phosphate ⇌ D-Erythrose 4-phosphate + D-Fructose 6-phosphate  (cytosol)
   Genes: 1169316.3.3268_41.peg or 1169316.3.731_41.peg
   KEGG R01827; MetaNetX MNXR104715

8. Sedoheptulose 1,7-bisphosphate D-glyceraldehyde-3-phosphate-lyase, EC 4.1.2.13
   Sedoheptulose 1,7-bisphosphate ⇌ Dihydroxyacetone phosphate + D-Erythrose 4-phosphate  (cytosol)
   Genes: WAU_RS06545 or WAU_RS10500 or WP_000440772.1
   MetaNetX MNXR2186

9. Transketolase, EC 2.2.1.1
   D-Erythrose 4-phosphate + D-xylulose 5-phosphate(2-) ⇌ D-Fructose 6-phosphate + Glyceraldehyde 3-phosphate  (cytosol)
   Genes: 1169316.3.3269_42.peg or 1169316.3.3731_42.peg or 1169316.3.4799_42.peg
   KEGG R01830; MetaNetX MNXR104869

10. D-xylulose-5-phosphate:thiamin diphosphate glycolaldehydetransferase
   H+ + Thiamine diphosphate + D-xylulose 5-phosphate(2-) ⇌ alpha,beta-Dihydroxyethyl-ThDP + Glyceraldehyde 3-phosphate  (cytosol)
   Genes: WP_000006815.1

11. Transketolase, EC 2.2.1.1
   alpha-D-Ribose 5-phosphate + D-xylulose 5-phosphate(2-) ⇌ Glyceraldehyde 3-phosphate + Sedoheptulose 7-phosphate  (cytosol)
   Genes: 1169316.3.3269_42.peg or 1169316.3.3731_42.peg or 1169316.3.4799_42.peg
   MetaNetX MNXR104868

12. ATPSedoheptulose 7-phosphate 1-phosphotransferase, EC 2.7.1.11
   ATP + Sedoheptulose 7-phosphate → ADP + H+ + Sedoheptulose 1,7-bisphosphate  (cytosol)
   Genes: WAU_RS00970
   MetaNetX MNXR4174

13. Phosphogluconate Dehydrogenase, EC 1.1.1.351, 1.1.1.44
   6-Phospho-D-gluconate + NADP+ → CO2 + NADPH + D-ribulose 5-phosphate(2-)  (cytosol)
   Genes: 1169316.3.2822_18.peg
   Rhea 10119; KEGG R01528; MetaNetX MNXR100389

14. Ribulose 5-Phosphate 3-Epimerase, EC 5.1.3.1
   D-ribulose 5-phosphate(2-) ⇌ D-xylulose 5-phosphate(2-)  (cytosol)
   Genes: (WP_000816280.1 or WAU_RS03705) or (WP_001028393.1 or WAU_RS10805)
   KEGG R01529; MetaNetX MNXR104083

15. Ribose-5-Phosphate Isomerase, EC 5.3.1.6
   alpha-D-Ribose 5-phosphate ⇌ D-ribulose 5-phosphate(2-)  (cytosol)
   MetaNetX MNXR104084

16. Deoxyribokinase, EC 2.7.1.15
   ATP + 2-deoxy-D-ribose → 2-deoxy-D-ribose 5-phosphate(2-) + ADP + H+  (cytosol)
   Genes: WP_001363089.1 or WAU_RS01820 or WP_001361088.1
   Rhea 30874; KEGG R02750; MetaNetX MNXR97781

17. 2-Deoxy-D-Ribose 1-Phosphate 1, 5-Phosphomutase Ec:5.4.2.7
   2-Deoxy-D-ribose 1-phosphate ⇌ 2-deoxy-D-ribose 5-phosphate(2-)  (cytosol)
   Genes: (WP_000090651.1 or WP_001513570.1 or WAU_RS20710) or WAU_RS22280
   MetaNetX MNXR4396

18. glucose 6-phosphate dehydrogenase
   D-Glucose 6-phosphate + NADP+ → 6-phospho-D-glucono-1,5-lactone + H+ + NADPH  (cytosol)
   Genes: WP_000301724.1 or WAU_RS11790

19. 6-Phosphogluconolactonase, EC 3.1.1.31
   6-phospho-D-glucono-1,5-lactone + H2O → 6-Phospho-D-gluconate + H+  (cytosol)
   Genes: 1169316.3.1450_32.peg
   Rhea 12559; KEGG R02035; MetaNetX MNXR102539

20. Glucose dehydrogenase (ubiquinone-8 as acceptor), periplasmatic
   D-glucose [periplasm] + H2O [periplasm] + Ubiquinone-8 [cytosol] → D-gluconate [periplasm] + H+ [periplasm] + Ubiquinol-8 [cytosol]

21. beta-D-Glucose:quinone 1-oxoreductase (menaquinone)
   beta D-glucose + Menaquinone 8 ⇌ Gluconolactone + Menaquinol 8  (cytosol)
   Genes: 1169316.3.856_17.peg

22. beta-D-Glucose:quinone 1-oxoreductase (ubiquinone), irreversible
   beta D-glucose + Ubiquinone-8 → Gluconolactone + Ubiquinol-8  (cytosol)
   Genes: 1169316.3.856_17.peg

23. ATP:Sedoheptulose 1-Phosphotransferase, EC 2.7.1.3
   Sedoheptulose + ATP ⇌ Sedoheptulose 1-phosphate + ADP + H+  (cytosol)
   Genes: WAU_RS00655
   KEGG R03819

24. L-idonate 5-dehydrogenase, EC 1.1.1.264
   5-Dehydro-D-gluconate + H+ + NADH ⇌ L-Idonate + NAD+  (cytosol)
   Genes: (WP_001197423.1 or WAU_RS21655) or (WP_001197423.1 or WAU_RS21655)
   MetaNetX MNXR21918

25. L-indonate 5-dehydrogenase (NADP), EC 1.1.1.264
   5-Dehydro-D-gluconate + H+ + NADPH → L-Idonate + NADP+  (cytosol)
   Genes: (WAU_RS21655 or WP_001197423.1) or (WAU_RS21655 or WP_001197423.1)
   MetaNetX MNXR6719

26. Phosphopentomutase, EC 5.4.2.-, 5.4.2.2, 5.4.2.7
   alpha-D-Ribose 1-phosphate ⇌ alpha-D-Ribose 5-phosphate  (cytosol)
   Genes: (WP_000090651.1 or WP_001513570.1 or WAU_RS20710) or (WAU_RS13860 or WP_000775761.1) or WAU_RS22280
   MetaNetX MNXR103115

27. Phosphoribosylpyrophosphate Synthetase, EC 2.7.6.1
   ATP + alpha-D-Ribose 5-phosphate ⇌ AMP + H+ + 5-Phospho-alpha-D-ribose 1-diphosphate  (cytosol)
   Genes: WP_001298109.1 or WAU_RS14690
   MetaNetX MNXR103215

28. Ribokinase, EC 2.7.1.15
   ATP + D-ribose → ADP + H+ + alpha-D-Ribose 5-phosphate  (cytosol)
   Genes: WP_001363089.1 or WAU_RS01820 or WP_001361088.1
   MetaNetX MNXR103431

29. D-Ribulokinase, EC 2.7.1.47
   ATP + D-ribulose → ADP + H+ + D-ribulose 5-phosphate(2-)  (cytosol)
   Genes: (WAU_RS20310 or WP_000951841.1) or (WP_001195614.1 or WAU_RS10465)

30. L-ribulokinase (L-ribulose), EC 2.7.1.16
   ATP + L-Ribulose → ADP + H+ + L-Ribulose 5-phosphate  (cytosol)
   Genes: WAU_RS20310 or WP_000951841.1
   MetaNetX MNXR5448

31. Xylulokinase, EC 2.7.1.17
   ATP + D-xylulose → ADP + H+ + D-xylulose 5-phosphate(2-)  (cytosol)
   Genes: WAU_RS02730
   KEGG R01639; MetaNetX MNXR105255